UDP-N-acetylmuramoyl-pentapeptide biosynthesis III (meso-diaminopimelate containing) in an organism or community that the file does not name
Subsystem of metaCycRxns (SysBioChalmers/RAVEN), a genome-scale metabolic model of an organism or community that the file does not name. It holds 8 reactions.

reaction | equation | compartment | EC | gene rule | PMID
D-AlanineD-Alanine ligase (ADP-forming) | ATP + 2 D-Alanine => ADP + Ala-Ala + H+ + Phosphate | several | 6.3.2.4 | - | -
UDP-N-acetylmuramoyl-L-alanyl-D-glutamyl-meso-2,6-diaminopimelate ligase | ATP + Ala-Ala + UDP-N-acetylmuramoyl-L-alanyl-D-gamma-glutamyl-meso-2-6-diaminopimelate => ADP + UDP-N-acetylmuramoyl-L-Ala-D-gamma-Glu-6-carboxy-L-Lys-(D-Ala)2 + H+ + Phosphate | several | 6.3.2.10 | - | -
Phosphoenolpyruvate:UDP-N-acetyl-D-glucosamine | Phosphoenolpyruvate + UDP-N-acetylglucosamine => Phosphate + UDP-N-acetylglucosamine enolpyruvate | several | 2.5.1.7 | - | -
UDP-N-acetylmuramate:NADP+ oxidoreductase | NADPH + H+ + UDP-N-acetylglucosamine enolpyruvate => NADP + UDP-MurNAc | several | 1.3.1.98 | - | -
UDP-N-acetylmuramate:L-alanine ligase (ADP-forming) | ATP + L-Alanine + UDP-MurNAc => ADP + UDP-N-acetylmuramoyl-L-alanine + H+ + Phosphate | several | 6.3.2.8 | - | -
RXN-19251 | ATP + UDP-N-acetylmuramoyl-L-alanine + L-Glutamate => ADP + UDP-N-acetyl-alpha-D-muramoyl-L-alanyl-L-glutamate + H+ + Phosphate | several | 6.3.2.53 | - | -
RXN-19252 | ATP + UDP-N-acetyl-alpha-D-muramoyl-L-alanyl-L-glutamate + H2O => AMP + PPi + H+ + UDP-N-acetylmuramoyl-L-alanyl-D-glutamate | several | 5.1.1.23 | - | -
UDP-N-acetylmuramoyl-L-alanyl-D-glutamate:meso-2,6- | ATP + meso-2,6-Diaminopimelate + UDP-N-acetylmuramoyl-L-alanyl-D-glutamate => ADP + H+ + Phosphate + UDP-N-acetylmuramoyl-L-alanyl-D-gamma-glutamyl-meso-2-6-diaminopimelate | several | 6.3.2.13 | - | -